A KEGG organism pathway
Organism: Lysinibacillus sp. 2017 (Prokaryotes > Bacteria > Bacilli > Lysinibacillus)
Projected from a reference pathway through KEGG orthologs, so not all of it need apply to this organism.

[Reaction sequence 1]
(1) L-Serine => O-Acetyl-L-serine. L-Serine + Acetyl-CoA <=> O-Acetyl-L-serine + CoA (R00586, EC 2.3.1.30). Catalysed by serine O-acetyltransferase: DCE79_09810.
(2) O-Acetyl-L-serine + Hydrogen sulfide => L-Cysteine. O-Acetyl-L-serine + Hydrogen sulfide <=> L-Cysteine + Acetate (R00897, EC 2.5.1.47). Catalysed by cysteine synthase: cysK (DCE79_00455).

[Further reactions]
* 3'-Phosphoadenylyl sulfate => Adenylyl sulfate. 3'-Phosphoadenylyl sulfate + H2O <=> Adenylyl sulfate + Orthophosphate (R00508, EC 3.1.3.7). Catalysed by bifunctional oligoribonuclease and PAP phosphatase NrnA: DCE79_13360.
* O-Succinyl-L-homoserine + Hydrogen sulfide => Succinate + L-Homocysteine. O-Succinyl-L-homoserine + Hydrogen sulfide <=> L-Homocysteine + Succinate (R01288, EC 2.5.1.48). Catalysed by cystathionine gamma-synthase: DCE79_08435.
* Thiosulfate => Sulfite. Thiosulfate + Cyanide ion <=> Sulfite + Thiocyanate (R01931, EC 2.8.1.1). Catalysed by thiosulfate/3-mercaptopyruvate sulfurtransferase: DCE79_06350.
* L-Homoserine => O-Succinyl-L-homoserine. Succinyl-CoA + L-Homoserine <=> CoA + O-Succinyl-L-homoserine (R01777, EC 2.3.1.46). Catalysed by homoserine O-succinyltransferase/O-acetyltransferase: DCE79_09115.
* Alkanesulfonate => Sulfite. Alkanesulfonate + Reduced FMN + Oxygen <=> Aldehyde + FMN + Sulfite + H2O (R07210, EC 1.14.14.5). Catalysed by FMN reductase: DCE79_01880.
* Methanesulfonic acid => Sulfite. Methanesulfonic acid + Reduced FMN + Oxygen <=> FMN + Sulfite + H2O + Formaldehyde (R10206, EC 1.14.14.34, 1.14.14.5). Catalysed by FMN reductase: DCE79_01880.

Name of this pathway: Sulfur metabolism - Lysinibacillus sp. 2017
KEGG pathway lyz00920
Class: Metabolism > Energy metabolism

[Modules complete in this genome]
* Cysteine biosynthesis, serine => cysteine (M00021)
